Lactobacillus sp. HMSC064F12 (Tjmoutinho/Lactobacillus): Nicotinate and nicotinamide metabolism
Organism: Lactobacillus sp. HMSC064F12
10 reactions and 9 genes.
The model file names no subsystems; reactions are grouped by the subsystem or pathway that their identifiers have in BiGG, VMH, KEGG or MetaCyc, so a group may be only a fragment of its pathway.

1. N-Ribosylnicotinamide:orthophosphate ribosyltransferase, EC 2.4.2.1
   Phosphate + N-Ribosylnicotinamide <=> H+ + Nicotinamide + Ribose 1-phosphate  (cytosol)
   Genes: 1715146_._3_._peg_._236

2. Nicotinamide amidohydrolase, EC 3.5.1.19, 3.5.1.4
   H2O + Nicotinamide => NH3 + Niacin  (cytosol)
   Genes: 1715146_._3_._peg_._1483

3. Nicotinate D-ribonucleoside:orthophosphate ribosyltransferase, EC 2.4.2.1
   Phosphate + Nicotinate D-ribonucleoside <=> H+ + Niacin + Ribose 1-phosphate  (cytosol)
   Genes: 1715146_._3_._peg_._236

4. Nicotinate D-ribonucleotide:diphosphate phosphoribosyltransferase, EC 2.4.2.11
   PPi + Nicotinate ribonucleotide <=> PRPP + Niacin  (cytosol)
   Genes: 1715146_._3_._peg_._1482 or 1715146_._3_._peg_._2161

5. Nicotinate-nucleotide:pyrophosphate phosphoribosyltransferase (carboxylating), EC 2.4.2.19
   H+ + PRPP + Quinolinate => CO2 + PPi + Nicotinate ribonucleotide  (cytosol)
   Genes: 1715146_._3_._peg_._2853

6. ATP:nicotinamide-nucleotide adenylyltransferase, EC 2.7.7.1, 2.7.7.18
   ATP + Nicotinate ribonucleotide <=> PPi + Deamido-NAD  (cytosol)
   Genes: 1715146_._3_._peg_._4 or 1715146_._3_._peg_._4

7. deamido-NAD+:ammonia ligase (AMP-forming), EC 6.3.1.5, 6.3.5.1
   ATP + NH3 + Deamido-NAD => NAD + PPi + AMP + 2 H+  (cytosol)
   Genes: 1715146_._3_._peg_._2159

8. ATP:N-ribosylnicotinamide 5'-phosphotransferase, EC 2.7.1.22
   ATP + N-Ribosylnicotinamide <=> ADP + H+ + Nicotinamide ribonucleotide  (cytosol)
   Genes: 1715146_._3_._peg_._2803

9. ATP:nicotinamide-nucleotide adenylyltransferase, EC 2.7.7.1, 2.7.7.18
   ATP + Nicotinamide ribonucleotide <=> NAD + PPi  (cytosol)
   Genes: 1715146_._3_._peg_._4

10. ATP:NAD+ 2'-phosphotransferase, EC 2.7.1.23
   ATP + NAD <=> NADP + ADP + H+  (cytosol)
   Genes: 1715146_._3_._peg_._2544

Genes: 1715146_._3_._peg_._2853, 1715146_._3_._peg_._1483, 1715146_._3_._peg_._4, 1715146_._3_._peg_._236, 1715146_._3_._peg_._1482, 1715146_._3_._peg_._2161, 1715146_._3_._peg_._2803, 1715146_._3_._peg_._2544, 1715146_._3_._peg_._2159